Citrate cycle (TCA cycle) in Ruthia magnifica subsp. Calyptogena magnifica
Subsystem of Path2Models BMID000000142044, a genome-scale metabolic model of Ruthia magnifica subsp. Calyptogena magnifica. It holds 21 reactions and 14 genes.
The model assigns no subsystems; reactions are grouped by the KEGG pathway of their KEGG reaction, so a group may be only a fragment of its pathway. Arrows are two-way because the pipeline did not curate directions.

reaction | equation | compartment | EC | gene rule | PMID
oxalosuccinate carboxy-lyase (2-oxoglutarate-forming) | H(+) + oxalatosuccinate(3-) <-> CO(2) + 2-oxoglutarate | intracellular | 1.1.1.41, 1.1.1.42, 4.1.1.- | Rmag_0423 | -
Isocitrate:NAD+ oxidoreductase (decarboxylating) | NAD(+) + isocitrate(3-) <-> NADH(2-) + CO(2) + 2-oxoglutarate | intracellular | 1.1.1.286, 1.1.1.41 | Rmag_0423 | -
2-oxoglutarate:ferredoxin oxidoreductase (decarboxylating) | 2 H(+) + CO(2) + 2 reduced ferredoxin + succinyl-CoA(5-) <-> CoA + 2 oxidized ferredoxin + 2-oxoglutarate | intracellular | 1.2.7.3 | Rmag_0963 | -
R00621 | 2 H(+) + 2-oxoglutarate + Thiamine diphosphate <-> CO(2) + 3-Carboxy-1-hydroxypropyl-ThPP | intracellular | 1.2.4.2 | Rmag_0963 | -
R03316 | [Dihydrolipoyllysine-residue succinyltransferase] S-succinyldihydrolipoyllysine + Thiamine diphosphate <-> 3-Carboxy-1-hydroxypropyl-ThPP + Enzyme N6-(lipoyl)lysine | intracellular | 1.2.4.2 | Rmag_0963 | -
R03270 | H(+) + [Dihydrolipoyllysine-residue acetyltransferase] S-acetyldihydrolipoyllysine + Thiamine diphosphate <-> 2-Hydroxyethyl-ThPP + Enzyme N6-(lipoyl)lysine | intracellular | 1.2.4.1 | Rmag_0458 or Rmag_0962 or Rmag_0963 | -
pyruvate:thiamin diphosphate acetaldehydetransferase (decarboxylating) | H(+) + H(+) + pyruvate + Thiamine diphosphate <-> CO(2) + 2-Hydroxyethyl-ThPP | intracellular | 1.2.4.1, 2.2.1.6, 4.1.1.1 | Rmag_0458 or Rmag_0445 or Rmag_0446 or Rmag_0962 or Rmag_0963 | -
pyruvate:ferredoxin 2-oxidoreductase (CoA-acetylating) | H(+) + CO(2) + reduced ferredoxin + acetyl-CoA(4-) <-> CoA + oxidized ferredoxin + pyruvate | intracellular | 1.2.7.-, 1.2.7.1 | Rmag_0458 or Rmag_0962 or Rmag_0963 | -
Pyruvate:carbon-dioxide ligase (ADP-forming) | pyruvate + ATP + bicarbonate <-> H(+) + oxaloacetate + ADP + phosphate | intracellular | 6.4.1.1 | Rmag_0847 or Rmag_0848 or Rmag_0849 | -
acetyl-CoA:oxaloacetate C-acetyltransferase (thioester-hydrolysing) | H2O + acetyl-CoA(4-) + oxaloacetate <-> H(+) + CoA + citrate | intracellular | 2.3.3.1, 2.3.3.3, 4.1.3.7 | Rmag_1063 | -
citrate hydro-lyase (cis-aconitate-forming) | H2O + cis-aconitate(3-) <-> citrate | intracellular | 4.2.1.3, 4.2.1.4 | Rmag_0992 | -
acetyl-CoA:oxaloacetate C-acetyltransferase [(pro-S)-carboxymethyl-forming, ADP-phosphorylating] | CoA + citrate + ATP <-> acetyl-CoA(4-) + oxaloacetate + ADP + phosphate | intracellular | 2.3.3.8, 4.1.3.6 | Rmag_1063 | -
acetyl-CoA:enzyme N6-(dihydrolipoyl)lysine S-acetyltransferase | dihydrolipoylprotein + acetyl-CoA(4-) <-> CoA + [Dihydrolipoyllysine-residue acetyltransferase] S-acetyldihydrolipoyllysine | intracellular | 2.3.1.12 | Rmag_0962 or Rmag_0458 or Rmag_0963 | -
enzyme N6-(dihydrolipoyl)lysine:NAD+ oxidoreductase | H(+) + NADH(2-) + Enzyme N6-(lipoyl)lysine <-> dihydrolipoylprotein + NAD(+) | intracellular | 1.8.1.4 | Rmag_0963 or Rmag_0458 or Rmag_0962 | -
succinyl-CoA:enzyme N6-(dihydrolipoyl)lysine S-succinyltransferase | dihydrolipoylprotein + succinyl-CoA(5-) <-> CoA + [Dihydrolipoyllysine-residue succinyltransferase] S-succinyldihydrolipoyllysine | intracellular | 2.3.1.61 | Rmag_0963 | -
Isocitrate:NADP+ oxidoreductase | H(+) + oxalatosuccinate(3-) + NADPH <-> NADP(+) + isocitrate(3-) | intracellular | 1.1.1.42 | Rmag_0423 | -
isocitrate hydro-lyase (cis-aconitate-forming) | H2O + cis-aconitate(3-) <-> isocitrate(3-) | intracellular | 4.2.1.3 | Rmag_0992 | -
(S)-malate hydro-lyase (fumarate-forming) | H2O + fumarate(2-) <-> (S)-malate | intracellular | 4.2.1.2 | Rmag_0793 | -
Succinate:CoA ligase (ADP-forming) | ADP + phosphate + succinyl-CoA(5-) <-> CoA + succinate(2-) + ATP | intracellular | 6.2.1.4, 6.2.1.5 | Rmag_0145 or Rmag_0146 | -
Succinate:CoA ligase (GDP-forming) | H(+) + CoA + succinate(2-) + GTP <-> GDP(2-) + phosphate + succinyl-CoA(5-) | intracellular | 6.2.1.4 | Rmag_0145 or Rmag_0146 | -
Succinate:CoA ligase (IDP-forming) | H(+) + phosphate + IDP + succinyl-CoA(5-) <-> CoA + succinate(2-) + ITP(3-) | intracellular | 6.2.1.4 | Rmag_0145 or Rmag_0146 | -

Genes: Rmag_0458, Rmag_0445, Rmag_0446, Rmag_0962, Rmag_0963, Rmag_0145, Rmag_0146, Rmag_0423, Rmag_0793, Rmag_0992, Rmag_1063, Rmag_0847, Rmag_0848, Rmag_0849